One subsystem of Escherichia coli str. K-12 substr. MG1655 merged with RP_model_1_1 (brsynth/rptools), a genome-scale metabolic model of Escherichia coli K-12: 4 reactions and 7 genes.
The model file names no subsystems; reactions are grouped by the subsystem or pathway that their identifiers have in BiGG, VMH, KEGG or MetaCyc, so a group may be only a fragment of its pathway.

reaction | equation | compartment | EC | gene rule | PMID
R3662C7FC | CoA + acetate + ATP => diphosphate + AMP + acetyl-CoA | cytoplasm | 6.2.1.1 | ACSA_ECOLI | -
R59C3623B | H2O + acetyl-CoA + glyoxylate => H(+) + CoA + (S)-malate | cytoplasm | 2.3.3.9 | MASY_ECOLI or MASZ_ECOLI | -
R841CD691 | NAD(+) + (S)-malate => NADH + CO2 + pyruvate | cytoplasm | 1.1.1.38, 1.1.1.39 | MAO1_ECOLI | -
R7440BED0 | H(+) + NADH + acetaldehyde <=> ethanol + NAD(+) | cytoplasm | 1.1.1.1, 1.1.1.71 | ADHE_ECOLI or ADHP_ECOLI or FRMA_ECOLI | -

Subsystem: metacyc:chitin degradation to ethanol